EMBL GEMs Bacteroides ovatus ATCC 8483: Alternate Carbon Metabolism
Organism: Bacteroides ovatus ATCC 8483
86 reactions and 93 genes.
The model file names no subsystems; reactions are grouped by the subsystem or pathway that their identifiers have in BiGG, VMH, KEGG or MetaCyc, so a group may be only a fragment of its pathway.

- 5-Dehydro-D-gluconate + H+ + NADPH ⇌ D-Gluconate + NADP+ in the cytosol. 5-dehydro-D-gluconate reductase (EC 1.1.1.69), encoded by Bovatus_RS16125 [WP_004296873_1].
- D-Ribulose 5-phosphate ⇌ D-Arabinose 5-phosphate in the cytosol. Arabinose-5-phosphate isomerase (EC 5.3.1.13), encoded by Bovatus_RS16510 [WP_004298060_1].
- N-acetylmuramate 6-phosphate + H2O → N-Acetyl-D-glucosamine 6-phosphate + D-Lactate in the cytosol. N-acetylmuramate 6-phosphate hydrolase (EC 4.2.1.126), encoded by murQ [WP_004299690_1].
- N-Acetyl-D-glucosamine 6-phosphate + H2O → Acetate + D-Glucosamine 6-phosphate in the cytosol. N-acetylglucosamine-6-phosphate deacetylase (EC 3.5.1.25), encoded by nagA [WP_004295719_1] or nagA [WP_004295720_1] or nagA [WP_004299603_1].
- D-Glucosamine 6-phosphate + H2O → D-Fructose 6-phosphate + Ammonium in the cytosol. Glucosamine-6-phosphate deaminase (EC 3.5.99.6), encoded by Bovatus_RS00675 [WP_004297369_1] or nagB [WP_004301540_1].
- D-Fructose 6-phosphate + H2O → D-Fructose + Phosphate in the cytosol. D-fructose 6-phosphate phosphatase, encoded by Bovatus_RS16960 [WP_004298316_1].
- ATP + D-Fructose → ADP + D-Fructose 6-phosphate + H+ in the cytosol. Hexokinase (D-fructose:ATP) (EC 2.7.1.4), encoded by Bovatus_RS16505 [WP_004298059_1] or Bovatus_RS11830 [WP_004298983_1] or Bovatus_RS08885 [WP_004300989_1].
- D-Mannose 6-phosphate ⇌ D-Fructose 6-phosphate in the cytosol. Mannose-6-phosphate isomerase (EC 5.3.1.8), encoded by Bovatus_RS01060 [WP_004297466_1] or Bovatus_RS05710 [WP_004300018_1] or Bovatus_RS24050 [WP_004302236_1] or Bovatus_RS24065 [WP_004302239_1].
- D-Glucose ⇌ D-Fructose in the cytosol. Xylose isomerase (EC 5.3.1.5), encoded by xylA [WP_004295876_1].
- N-Acetylneuraminate → N-Acetyl-D-mannosamine + Pyruvate in the cytosol. N-Acetylneuraminate lyase (EC 4.1.3.3), encoded by Bovatus_RS07555 [WP_004300605_1].
- Methanol + NAD+ ⇌ Formaldehyde + H+ + NADH in the cytosol. Alcohol dehydrogenase (methanol) (EC 1.1.1.244), encoded by Bovatus_RS09875 [WP_004297668_1].
- Allantoate + 2 H+ + 2 H2O → CO2 + 2 Ammonium + (-)-Ureidoglycolate in the cytosol. Allantoate amidohydrolase (EC 3.5.3.9), no gene assigned.
- D-Altronate → 2-Dehydro-3-deoxy-D-gluconate + H2O in the cytosol. Altronate hydrolase (EC 4.2.1.7), encoded by Bovatus_RS06180 [WP_004300156_1].
- 2-Dehydro-3-deoxy-D-gluconate + ATP → 2-Dehydro-3-deoxy-D-gluconate 6-phosphate + ADP + H+ in the cytosol. 2-dehydro-3-deoxygluconokinase (EC 2.7.1.45), encoded by Bovatus_RS13925 [WP_004296430_1] or Bovatus_RS06170 [WP_004300154_1].
- D Arabinose ⇌ D-Ribulose in the cytosol. L-fucose isomerase (EC 5.3.1.3), encoded by fucI [WP_004300174_1] or mutS [WP_032846723_1].
- L-Arabinose ⇌ L-Ribulose in the cytosol. L-arabinose isomerase (EC 5.3.1.4), encoded by araA [WP_004297456_1].
- ATP + L-Ribulose → ADP + H+ + L-Ribulose 5-phosphate in the cytosol. L-ribulokinase (L-ribulose) (EC 2.7.1.16), encoded by Bovatus_RS01010 [WP_004297455_1].
- L-Ribulose 5-phosphate ⇌ D-Xylulose 5-phosphate in the cytosol. L-ribulose-phosphate 4-epimerase (EC 5.1.3.4), encoded by Bovatus_RS01020 [WP_004297457_1].
- H2O + Cyclic diguanosine monophosphate → H+ + 5-Phosphoguanylyl(3->5)guanosine in the cytosol. 3,5-cyclic-nucleotide phosphodiesterase, encoded by Bovatus_RS12805 [WP_004296189_1] or Bovatus_RS02740 [WP_004300451_1] or Bovatus_RS07595 [WP_004300616_1].
- 2,4-Dihydroxyhept-2-enedioate → Pyruvate + Succinic semialdehyde in the cytosol. 2,4-dihydroxyhept-2-ene-1,7-dioic acid aldolase (EC 4.1.2.52), no gene assigned.
- ATP + Deoxyribose → 2-Deoxy-D-ribose 5-phosphate + ADP + H+ in the cytosol. Deoxyribokinase (EC 2.7.1.15), encoded by rbsK [WP_004296454_1] or Bovatus_RS17970 [WP_004299579_1].
- 2-Deoxy-D-ribose 5-phosphate → Acetaldehyde + Glyceraldehyde 3-phosphate in the cytosol. Deoxyribose-phosphate aldolase (EC 4.1.2.4), encoded by deoC [WP_004296713_1].
- D-Tagatose 1,6-biphosphate ⇌ Dihydroxyacetone phosphate + Glyceraldehyde 3-phosphate in the cytosol. Tagatose-bisphosphate aldolase (EC 4.1.2.40), no gene assigned.
- Dihydroxyacetone phosphate + H2O → Dihydroxyacetone + Phosphate in the cytosol. Alkaline phosphatase (EC 3.1.3.2), encoded by Bovatus_RS15640 [WP_004298690_1] or Bovatus_RS18600 [WP_004299760_1].
- L-Fuculose 1-phosphate ⇌ Dihydroxyacetone phosphate + L-Lactaldehyde in the cytosol. L-fuculose 1-phosphate aldolase (EC 4.1.2.17), encoded by Bovatus_RS06265 [WP_004300175_1].
- Glycerol 3-phosphate + NADP+ ⇌ Dihydroxyacetone phosphate + H+ + NADPH in the cytosol. Glycerol-3-phosphate dehydrogenase (NADP) (EC 1.1.1.94), encoded by Bovatus_RS10655 [WP_004299378_1].
- L-Rhamnulose 1-phosphate ⇌ Dihydroxyacetone phosphate + L-Lactaldehyde in the cytosol. Rhamnulose-1-phosphate aldolase (EC 4.1.2.19), encoded by rhaD [WP_004299882_1].
- H2O + L-Lactaldehyde + NAD+ → 2 H+ + L-Lactate + NADH in the cytosol. Lactaldehyde dehydrogenase (EC 1.2.1.22), no gene assigned.
- H+ + L-Lactaldehyde + NADH ⇌ (S)-Propane-1,2-diol + NAD+ in the cytosol. Lacaldehyde reductase (S-propane-1,2-diol forming) (EC 1.1.1.77), encoded by fucO [WP_004299884_1] or Bovatus_RS05935 [WP_004300100_1].
- D-tartrate → H2O + Oxaloacetate in the cytosol. D(-)-tartrate dehydratase (EC 4.2.1.81), encoded by Bovatus_RS11315 [WP_004299191_1].
- L-Fucose ⇌ L-fuculose in the cytosol. L-fucose isomerase (EC 5.3.1.3), encoded by fucI [WP_004300174_1].
- ATP + L-fuculose → ADP + L-Fuculose 1-phosphate + H+ in the cytosol. L-fuculokinase (EC 2.7.1.51), no gene assigned.
- Glycerol 3-phosphate + H2O → Glycerol + Phosphate in the cytosol. Glycerol-3-phosphatase (EC 3.1.3.21), encoded by Bovatus_RS16960 [WP_004298316_1].
- L-Galactonate + NAD+ → H+ + NADH + D-Tagaturonate in the cytosol. L-galactonate oxidoreductase (EC 1.1.1.), encoded by Bovatus_RS18110 [WP_004299646_1].
- D-Galacturonate ⇌ D-Tagaturonate in the cytosol. Glucuronate isomerase (D-galacturonate) (EC 5.3.1.12), encoded by uxaC [WP_004295898_1].
- D-Altronate + NAD+ ⇌ H+ + NADH + D-Tagaturonate in the cytosol. Tagaturonate reductase (EC 1.1.1.58), encoded by Bovatus_RS03930 [WP_004295900_1].
- H2O + Melibiose → D-Galactose + D-Glucose in the cytosol. A-galactosidase (melibiose) (EC 3.2.1.22), encoded by Bovatus_RS14220 [WP_004296494_1] or Bovatus_RS15445 [WP_004322920_1].
- ATP + D-Galactose ⇌ ADP + Alpha-D-Galactose 1-phosphate + H+ in the cytosol. Galactokinase (EC 2.7.1.6), encoded by galK [WP_004297463_1].
- Galactitol 1-phosphate + NAD+ ⇌ H+ + NADH + D-Tagatose 6-phosphate in the cytosol. Galactitol-1-phosphate dehydrogenase (EC 1.1.1.251, 1.1.1.), encoded by Bovatus_RS18110 [WP_004299646_1].
- ATP + D-Tagatose 6-phosphate → ADP + H+ + D-Tagatose 1,6-biphosphate in the cytosol. Phosphofructokinase (EC 2.7.1.56), encoded by pfkA [WP_004297914_1] or Bovatus_RS16995 [WP_004298309_1].
- D-Glucuronate ⇌ D-Fructuronate in the cytosol. Glucuronate isomerase (D-glucuronate) (EC 5.3.1.12), encoded by uxaC [WP_004295898_1].
- D-Mannonate + NAD+ ⇌ D-Fructuronate + H+ + NADH in the cytosol. Mannonate oxidoreductase (EC 1.1.1.57), encoded by Bovatus_RS11110 [WP_004299241_1].
- H+ + Hydroxypyruvate + NADH → (R)-Glycerate + NAD+ in the cytosol. Hydroxypyruvate reductase (NADH) (EC 1.1.1.81), encoded by Bovatus_RS16585 [WP_004298088_1] or Bovatus_RS02230 [WP_004300337_1] or Bovatus_RS02500 [WP_004300396_1] or Bovatus_RS08095 [WP_004300772_1].
- Myo-Inositol + NADP+ ⇌ H+ + NADPH + 2-Inosose in the cytosol. Ketoinositol reductase, encoded by Bovatus_RS18005 [WP_004299593_1].
- H2O + Lactose → D-Galactose + D-Glucose in the cytosol. B-galactosidase (EC 3.2.1.23), encoded by galB [WP_004297819_1] or Bovatus_RS15075 [WP_004298508_1] or Bovatus_RS21535 [WP_004301556_1] or Bovatus_RS11250 [WP_004323488_1] or bglX [WP_004324488_1] or WP_052587864.1.
- H2O + Lactose → D-Galactose + D-Glucose in the periplasm. B-galactosidase (EC 3.2.1.23), encoded by Bovatus_RS14295 [WP_004296513_1] or bglX [WP_004324488_1].
- L-Lyxose → L-Xylulose in the cytosol. Lyxose isomerase (EC 5.3.1.-), encoded by Bovatus_RS18965 [WP_004299875_1].
- ATP + L-Xylulose → ADP + H+ + L-Xylulose 5-phosphate in the cytosol. L-xylulokinase (EC 2.7.1.53), no gene assigned.
- L-Xylulose 5-phosphate → L-Ribulose 5-phosphate in the cytosol. L-xylulose 5-phosphate 3-epimerase (EC 5.1.3.22), encoded by Bovatus_RS01020 [WP_004297457_1].
- D-Mannonate → 2-Dehydro-3-deoxy-D-gluconate + H2O in the cytosol. D-mannonate hydrolyase (EC 4.2.1.8), encoded by uxuA [WP_004297120_1].
- 2-Oxobutanoate + CoA → Formate + Propanoyl-CoA in the cytosol. 2-Oxobutanoate formate lyase (EC 2.3.1.54), encoded by pflB [WP_004302311_1] or (pflB [WP_004302311_1] and pflA [WP_004308786_1]).
- 2-Oxobutanoate + CoA + Ferredoxin (oxidized form 4:2) ⇌ CO2 + H+ + Propanoyl-CoA + Ferredoxin (reduced form 4:2) in the cytosol. Pyruvate synthase, encoded by Bovatus_RS00865 [WP_004297415_1] and Bovatus_RS00870 [WP_004297416_1] and Bovatus_RS00875 [WP_004297418_1] and Bovatus_RS00880 [WP_004297419_1].
- 4-Methyl-2-oxopentanoate + CoA + Ferredoxin (oxidized form 4:2) ⇌ CO2 + H+ + Isovaleryl-CoA + Ferredoxin (reduced form 4:2) in the cytosol. 4-methyl-2-oxopentaoate dehydrogenase (ferredoxin), encoded by Bovatus_RS00865 [WP_004297415_1] and Bovatus_RS00870 [WP_004297416_1] and Bovatus_RS00875 [WP_004297418_1] and Bovatus_RS00880 [WP_004297419_1].
- 3-Methyl-2-oxobutanoate + CoA + Ferredoxin (oxidized form 4:2) ⇌ CO2 + H+ + Isobutyryl-CoA + Ferredoxin (reduced form 4:2) in the cytosol. 3-methyl-2-oxobutanoate dehydrogenase (ferredoxin), encoded by Bovatus_RS00865 [WP_004297415_1] and Bovatus_RS00870 [WP_004297416_1] and Bovatus_RS00875 [WP_004297418_1] and Bovatus_RS00880 [WP_004297419_1].
- (S)-3-Methyl-2-oxopentanoate + CoA + Ferredoxin (oxidized form 4:2) ⇌ CO2 + H+ + 2-Methylbutanoyl-CoA + Ferredoxin (reduced form 4:2) in the cytosol. 3-methyl-2-oxopentanoate dehydrogenase (ferredoxin), encoded by Bovatus_RS00865 [WP_004297415_1] and Bovatus_RS00870 [WP_004297416_1] and Bovatus_RS00875 [WP_004297418_1] and Bovatus_RS00880 [WP_004297419_1].
- Propanoyl-CoA + Succinate → Propionate (n-C3:0) + Succinyl-CoA in the cytosol. Propanoyl-CoA: succinate CoA-transferase (EC 2.8.3.1), encoded by Bovatus_RS15925 [WP_004298843_1].
- ADP + Propanoyl phosphate ⇌ ATP + Propionate (n-C3:0) in the cytosol. Propionate kinase (EC 2.7.2.15), encoded by Bovatus_RS18490 [WP_004299738_1].
- Succinyl-CoA → (S)-Methylmalonyl-CoA in the cytosol. Methylmalonyl-CoA mutase, encoded by scpA [WP_004299440_1].
- H+ + (S)-Methylmalonyl-CoA → CO2 + Propanoyl-CoA in the cytosol. Methylmalonyl-CoA decarboxylase (EC 4.1.1.9), no gene assigned.
- Phosphate + Propanoyl-CoA → CoA + Propanoyl phosphate in the cytosol. Phosphate acetyltransferase (EC 2.3.1.8), encoded by pta [WP_004299737_1].
- (R)-Methylmalonyl-CoA ⇌ (S)-Methylmalonyl-CoA in the cytosol. Methylmalonyl-CoA epimerase (EC 5.1.99.1), encoded by mce [WP_002561104_1].
- Succinyl-CoA → (R)-Methylmalonyl-CoA in the cytosol. Methylmalonyl-CoA mutase (EC 5.4.99.2), encoded by scpA [WP_004299440_1] or (mutA [WP_004299438_1] and scpA [WP_004299440_1]).
- ATP + CoA + Phenylacetic acid → AMP + Phenylacetyl-CoA + Diphosphate in the cytosol. Phenylacetate-CoA ligase (EC 6.2.1.30), encoded by Bovatus_RS05640 [WP_004299993_1].
- 2-Phosphoglycolate + H2O → Glycolate + Phosphate in the cytosol. Phosphoglycolate phosphatase (EC 3.1.3.18), encoded by Bovatus_RS01145 [WP_004297491_1] or Bovatus_RS10965 [WP_004299303_1] or Bovatus_RS21880 [WP_004301675_1] or Bovatus_RS22260 [WP_004301795_1].
- 2-Demethylmenaquinone 8 + Glycolate → 2-Demethylmenaquinol 8 + Glyoxylate in the cytosol. Glycolate oxidase, no gene assigned.
- D-Glucose 1-phosphate ⇌ D-Glucose 6-phosphate in the cytosol. Phosphoglucomutase (EC 5.4.2.5), encoded by Bovatus_RS04620 [WP_004295741_1] or gpmI [WP_004298240_1] or Bovatus_RS10675 [WP_004299374_1].
- D-Mannose 1-phosphate ⇌ D-Mannose 6-phosphate in the cytosol. Phosphomannomutase (EC 5.4.2.8), encoded by glmM [WP_004297312_1] or Bovatus_RS07980 [WP_004300737_1] or Bovatus_RS24065 [WP_004302239_1].
- H2O + D-Mannose 6-phosphate → D-Mannose + Phosphate in the cytosol. Mannose 6-phosphate phosphatase, encoded by Bovatus_RS16960 [WP_004298316_1].
- ATP + D-Mannose → ADP + H+ + D-Mannose 6-phosphate in the cytosol. Hexokinase (D-mannose:ATP) (EC 2.7.1.7), encoded by Bovatus_RS11830 [WP_004298983_1].
- L-Rhamnose ⇌ L-Rhamnulose in the cytosol. L-rhamnose isomerase (EC 5.3.1.14), encoded by Bovatus_RS18965 [WP_004299875_1].
- ATP + L-Rhamnulose → ADP + H+ + L-Rhamnulose 1-phosphate in the cytosol. Rhamnulokinase (EC 2.7.1.5), encoded by rhaB [WP_004299869_1] or Bovatus_RS06270 [WP_004300176_1].
- H2O + Sucrose → D-Fructose + D-Glucose in the cytosol. Sucrose hydrolyzing enzyme (EC 3.2.1.48), no gene assigned.
- UDPglucose ⇌ UDPgalactose in the cytosol. UDPglucose 4-epimerase (EC 5.1.3.2), encoded by galE [WP_004295588_1] or Bovatus_RS04325 [WP_004295812_1] or Bovatus_RS15220 [WP_004298542_1] or Bovatus_RS05535 [WP_004299969_1].
- D-Xylose ⇌ D-Xylulose in the cytosol. Xylose isomerase (EC 5.3.1.5), encoded by xylA [WP_004295876_1].
- ATP + D-Xylulose → ADP + H+ + D-Xylulose 5-phosphate in the cytosol. Xylulokinase (EC 2.7.1.17), encoded by Bovatus_RS04055 [WP_004295875_1].
- Maltose + Maltotriose → D-Glucose + Maltotetraose in the cytosol. Amylomaltase (maltotriose) (EC 2.4.1.25), encoded by Bovatus_RS10800 [WP_004299344_1].
- Maltose + Maltotetraose → D-Glucose + Maltopentaose in the cytosol. Amylomaltase (maltotetraose) (EC 2.4.1.25), encoded by Bovatus_RS10800 [WP_004299344_1].
- Maltose + Maltopentaose → D-Glucose + Maltohexaose in the cytosol. Amylomaltase (maltopentaose) (EC 2.4.1.25), encoded by Bovatus_RS10800 [WP_004299344_1].
- Maltose + Maltohexaose → D-Glucose + Maltoheptaose in the cytosol. Amylomaltase (maltohexaose) (EC 2.4.1.25), encoded by Bovatus_RS10800 [WP_004299344_1].
- H2O + Maltoheptaose → D-Glucose + Maltohexaose in the cytosol. Maltodextrin glucosidase (maltoheptaose) (EC 3.2.1.20), encoded by Bovatus_RS18590 [WP_004299758_1] or Bovatus_RS15445 [WP_004322920_1].
- H2O + Maltohexaose → D-Glucose + Maltopentaose in the cytosol. Maltodextrin glucosidase (maltohexaose) (EC 3.2.1.20), encoded by Bovatus_RS18590 [WP_004299758_1] or Bovatus_RS15445 [WP_004322920_1].
- H2O + Maltopentaose → D-Glucose + Maltotetraose in the cytosol. Maltodextrin glucosidase (maltopentaose) (EC 3.2.1.74), encoded by Bovatus_RS18590 [WP_004299758_1] or Bovatus_RS15445 [WP_004322920_1].
- H2O + Maltotetraose → D-Glucose + Maltotriose in the cytosol. Maltodextrin glucosidase (maltotetraose), encoded by Bovatus_RS18590 [WP_004299758_1] or Bovatus_RS15445 [WP_004322920_1].
- H2O + Maltotriose → D-Glucose + Maltose in the cytosol. Maltodextrin glucosidase (maltotriose) (EC 3.2.1.20), encoded by Bovatus_RS18590 [WP_004299758_1] or Bovatus_RS15445 [WP_004322920_1].
- H2O + Alpha-D-Ribose 5-phosphate → Phosphate + D-Ribose in the cytosol. Ribose 5-phosphate phosphatase, encoded by Bovatus_RS16960 [WP_004298316_1].
- ATP + D-Ribose → ADP + H+ + Alpha-D-Ribose 5-phosphate in the cytosol. Ribokinase (EC 2.7.1.15), encoded by rbsK [WP_004296454_1] or Bovatus_RS17970 [WP_004299579_1].